Phosphotransferase system (PTS) - Streptococcus agalactiae 138spar
KEGG pathway sagc02060
Organism: Streptococcus agalactiae 138spar (Prokaryotes > Bacteria > Bacilli > Streptococcus)
Genes are placed on KEGG's reference pathway by orthology. The organism may not use every step.
Class: Environmental Information Processing > Membrane transport

The phosphoenolpyruvate (PEP)-dependent phosphotransferase system (PTS) is a major mechanism used by bacteria for uptake of carbohydrates, particularly hexoses, hexitols, and disaccharides, where the source of energy is from PEP. The PTS consists of two general components, enzyme I (EI) and histidine phosphocarrier protein (HPr), and of membrane-bound sugar specific permeases (enzymes II). Each enzyme II (EII) complex consists of one or two hydrophobic integral membrane domains (domains C and D) and two hydrophilic domains (domains A and B). EII complexes may exist as distinct proteins or as a single multidomain protein. The PTS catalyzes the uptake of carbohydrates and their conversion into their respective phosphoesters during transport. There are four successive phosphoryl transfers in the PTS. Initial autophosphorylation of EI, using PEP as a substrate, is followed by transfer of the phosphoryl group from EI to HPr. EIIA catalyzes the self-phosphoryl transfer from HPr after which the phosphoryl group is transferred to histidine or cysteine residues of EIIB. The sugar is transported through the membrane-bound EIIC and is phosphorylated by the appropriate sugar-specific EIIB.

[Interactions and regulation (reference wiring, genes placed by orthology)]
* DN94_03890 [ptsI] activates DN94_03885 [ptsH] by phosphorylation.
* DN94_03885 [ptsH] activates DN94_07560 [scrA], DN94_00320 [bglF] and the complex of DN94_00545 [celA] + DN94_00540 [celC] by phosphorylation.
* DN94_00320 [bglF] is linked to Arbutin 6-phosphate/Salicin 6-phosphate (relation type not given).
* DN94_07560 [scrA] is linked to Sucrose 6-phosphate (relation type not given).
* The complex of DN94_00545 [celA] + DN94_00540 [celC] is linked to N,N'-Diacetylchitobiose 6'-phosphate/6-Phospho-beta-D-glucosyl-(1,4)-D-glucose (relation type not given).
* Sucrose is linked to DN94_07560 [scrA] (relation type not given).
* Arbutin/Salicin is linked to DN94_00320 [bglF] (relation type not given).
* Cellobiose/Chitobiose is linked to the complex of DN94_00545 [celA] + DN94_00540 [celC] (relation type not given).

[Genes]
* DN94_03890: phosphoenolpyruvate-protein phosphotransferase [K08483; EC 2.7.3.9]
* DN94_03885: phosphocarrier protein HPr [K02784]
* DN94_08605: PTS system glucose/maltose-specific transporter subunit IIBCA [K20108; EC 2.7.1.208]
* DN94_07560: PTS sucrose transporter subunit IIABC [K02810; EC 2.7.1.211]
* DN94_00320: PTS cellobiose transporter subunit IIC [K02757; EC 2.7.1.-]
* DN94_00540: PTS cellobiose transporter subunit IIA [K02759; EC 2.7.1.196, 2.7.1.205]
* DN94_00545: cytochrome [K02760; EC 2.7.1.196, 2.7.1.205]
